Fatty acid degradation in Gardnerella vaginalis (strain HMP9231)
Subsystem of Path2Models BMID000000142176, a genome-scale metabolic model of Gardnerella vaginalis (strain HMP9231). It holds 4 reactions and 6 genes.
The model assigns no subsystems; reactions are grouped by the KEGG pathway of their KEGG reaction, so a group may be only a fragment of its pathway. Arrows are two-way because the pipeline did not curate directions.

- CoA + 3-oxohexanoyl-CoA <=> acetyl-CoA(4-) + butanoyl-CoA in the intracellular. butanoyl-CoA:acetyl-CoA C-butanoyltransferase (EC 2.3.1.155, 2.3.1.16, 2.3.1.9), encoded by HMPREF9231_0432.
- CoA + acetoacetyl-CoA(4-) <=> 2 acetyl-CoA(4-) in the intracellular. Acetyl-CoA:acetyl-CoA C-acetyltransferase (EC 2.3.1.16, 2.3.1.9), encoded by HMPREF9231_0432.
- H(+) + NADH(2-) + aldehyde <=> NAD(+) + a primary alcohol in the intracellular. primary_alcohol:NAD+ oxidoreductase (EC 1.1.1.1, 1.1.1.71), encoded by HMPREF9231_0240 or HMPREF9231_0731.
- diphosphate(3-) + AMP + palmitoyl-CoA <=> palmitate + CoA + ATP in the intracellular. Palmitate:CoA ligase (AMP-forming) (EC 6.2.1.12, 6.2.1.3), encoded by HMPREF9231_0620 or HMPREF9231_0766 or HMPREF9231_0834.